AGORA2 Lactobacillus oris F0423: Purine catabolism
Organism: Lactobacillus oris F0423
9 reactions and 14 genes.
Reactions are grouped by the subsystem they have in other AGORA2 strains.

1. 5aizc decarboxylase (5AIZCDC), EC 4.1.1.21
   5-amino-1-(5-phospho-D-ribosyl)imidazole-4-carboxylate + proton => 5-amino-1-(5-phospho-D-ribosyl)imidazole + Carbon dioxide  (cytoplasm)
   Genes: (g.28499.CDS.657 and (g.28499.CDS.1965 or g.28499.CDS.292)) or g.28499.CDS.1965 or g.28499.CDS.292 or g.28499.CDS.657
   MetaNetX MNXR81638

2. adenosine hydrolase (ADNUC), EC 3.2.2.8
   Adenosine + Water => Adenine + D-ribose  (cytoplasm)
   Genes: g.28499.CDS.308 or g.28499.CDS.1262 or g.28499.CDS.604 or g.28499.CDS.330 or g.28499.CDS.541
   MetaNetX MNXR68287

3. Purine-Nucleoside Phosphorylase (Deoxyadenosine) (PUNP2), EC 2.4.2.1
   2-deoxyadenosine + hydrogenphosphate <=> 2-Deoxy-D-ribose 1-phosphate + Adenine  (cytoplasm)
   Genes: g.28499.CDS.1674 or g.28499.CDS.717
   Rhea 27745; KEGG R02557; MetaNetX MNXR103344

4. Purine-Nucleoside Phosphorylase (Deoxyguanosine) (PUNP4), EC 2.4.2.1, 2.4.2.4
   Deoxyguanosine + hydrogenphosphate <=> 2-Deoxy-D-ribose 1-phosphate + Guanine  (cytoplasm)
   Genes: g.28499.CDS.717 or g.28499.CDS.1674
   Rhea 27741; KEGG R01969; MetaNetX MNXR103346

5. Purine-Nucleoside Phosphorylase (Deoxyinosine) (PUNP6), EC 2.4.2.1, 2.4.2.4
   Deoxyinosine + hydrogenphosphate <=> 2-Deoxy-D-ribose 1-phosphate + Hypoxanthine  (cytoplasm)
   Genes: g.28499.CDS.1674 or g.28499.CDS.717
   Rhea 27753; KEGG R02748; MetaNetX MNXR103348

6. Purine-Nucleoside Phosphorylase (Inosine) (PUNP5), EC 2.4.2.1, 2.4.2.15
   Inosine + hydrogenphosphate <=> Hypoxanthine + alpha-D-Ribose 1-phosphate  (cytoplasm)
   Genes: g.28499.CDS.1674 or g.28499.CDS.717
   Rhea 27649; KEGG R01863; MetaNetX MNXR103347

7. Purine-Nucleoside Phosphorylase (Guanosine) (PUNP3), EC 2.4.2.1, 2.4.2.15
   Guanosine + hydrogenphosphate <=> Guanine + alpha-D-Ribose 1-phosphate  (cytoplasm)
   Genes: g.28499.CDS.717 or g.28499.CDS.1674
   Rhea 13236; KEGG R02147; MetaNetX MNXR103345

8. xanthine phosphoribosyltransferase (XPPT), EC 2.4.2.22, 2.4.2.8
   5-Phospho-alpha-D-ribose 1-diphosphate + Xanthine => Diphosphate + Xanthosine 5-phosphate  (cytoplasm)
   Genes: 944562.4.1956.peg
   KEGG R02142; MetaNetX MNXR105243

9. Xanthine phosphoribosyltransferase, reversible (XPPTr), EC 2.4.2.22, 2.4.2.8
   Diphosphate + Xanthosine 5-phosphate <=> 5-Phospho-alpha-D-ribose 1-diphosphate + Xanthine  (cytoplasm)
   Genes: g.28499.CDS.744 or g.28499.CDS.708 or g.28499.CDS.1978
   MetaNetX MNXR70076

Genes: g.28499.CDS.657, g.28499.CDS.1965, g.28499.CDS.292, g.28499.CDS.308, g.28499.CDS.1262, g.28499.CDS.604, g.28499.CDS.330, g.28499.CDS.541, g.28499.CDS.1674, g.28499.CDS.717, 944562.4.1956.peg, g.28499.CDS.744, g.28499.CDS.708, g.28499.CDS.1978